# Cardiolipin Biosynthesis CL(18:2(9Z,12Z)/18:1(9Z)/18:0/18:4(6Z,9Z,12Z,15Z)) (PW300837)

Organism: Mus musculus
Category: Metabolic
Propagated by homology from PW219126

## Description
Cardiolipin (CL) is an important component of the inner mitochondrial membrane where it constitutes about 20% of the total lipid composition. It is essential for the optimal function of numerous enzymes that are involved in mitochondrial energy metabolism (Wikipedia). Cardiolipin biosynthesis occurs mainly in the mitochondria, but there also exists an alternative synthesis route for CDP-diacylglycerol that takes place in the endoplasmic reticulum. This second route may supplement this pathway. All membrane-localized enzymes are coloured dark green in the image. First, dihydroxyacetone phosphate (or glycerone phosphate) from glycolysis is used by the cytosolic enzyme glycerol-3-phosphate dehydrogenase [NAD(+)] to synthesize sn-glycerol 3-phosphate. Second, the mitochondrial outer membrane enzyme glycerol-3-phosphate acyltransferase esterifies an acyl-group to the sn-1 position of sn-glycerol 3-phosphate to form 1-acyl-sn-glycerol 3-phosphate (lysophosphatidic acid or LPA). Third, the enzyme 1-acyl-sn-glycerol-3-phosphate acyltransferase converts LPA into phosphatidic acid (PA or 1,2-diacyl-sn-glycerol 3-phosphate) by esterifying an acyl-group to the sn-2 position of the glycerol backbone. PA is then transferred to the inner mitochondrial membrane to continue cardiolipin synthesis. Fourth, magnesium-dependent phosphatidate cytidylyltransferase catalyzes the conversion of PA into CDP-diacylglycerol. Fifth, CDP-diacylglycerol--glycerol-3-phosphate 3-phosphatidyltransferase synthesizes phosphatidylglycerophosphate (PGP). Sixth, phosphatidylglycerophosphatase and protein-tyrosine phosphatase dephosphorylates PGP to form phosphatidylglycerol (PG). Last, cardiolipin synthase catalyzes the synthesis of cardiolipin by transferring a phosphatidyl group from a second CDP-diacylglycerol to PG. It requires a divalent metal cation cofactor.

## Reactions among these elements
1. Dihydroxyacetone phosphate + NADH => Glycerol 3-phosphate + NAD; catalysed by Glycerol-3-phosphate dehydrogenase [NAD(+)], cytoplasmic (Gpd1)
2. Linoleoyl-CoA + Glycerol 3-phosphate => Coenzyme A + LysoPA(18:2(9Z,12Z)/0:0); catalysed by Glycerol-3-phosphate acyltransferase (Gpam), glycerol-3-phosphate acyltransferase
3. LysoPA(18:2(9Z,12Z)/0:0) + Oleoyl-CoA => PA(18:2(9Z,12Z)/18:1(9Z)) + Coenzyme A; catalysed by 1-Acyl-sn-glycerol-3-phosphate acyltransferase epsilon (Agpat5)
4. Cytidine triphosphate + PA(18:2(9Z,12Z)/18:1(9Z)) => Pyrophosphate + CDP-DG(18:2(9Z,12Z)/18:1(9Z)); catalysed by Phosphatidate cytidylyltransferase 2 (Cds2)
5. CDP-DG(18:2(9Z,12Z)/18:1(9Z)) + Glycerol 3-phosphate => PGP(18:2(9Z,12Z)/18:1(9Z)) + Cytidine monophosphate; catalysed by CDP-diacylglycerol--glycerol-3-phosphate 3-phosphatidyltransferase, mitochondrial (Pgs1)

## Proteins
Glycerol-3-phosphate dehydrogenase [NAD(+)], cytoplasmic (Gpd1, P13707); Glycerol-3-phosphate dehydrogenase [NAD(+)], cytoplasmic (Gpd1, Q5DTS5); 1-Acyl-sn-glycerol-3-phosphate acyltransferase epsilon (Agpat5, Q9D1E8); 1-acyl-sn-glycerol-3-phosphate acyltransferase epsilon (Agpat5, Q8CGN6); Phosphatidate cytidylyltransferase 2 (Cds2, Q99L43); Phosphatidate cytidylyltransferase 2 (Cds2, Q6NSU1); CDP-diacylglycerol--glycerol-3-phosphate 3-phosphatidyltransferase, mitochondrial (Pgs1, Q8BHF7); CDP-diacylglycerol--glycerol-3-phosphate 3-phosphatidyltransferase, mitochondrial (Pgs1, Q8R4R7); Phosphatidylglycerophosphatase and protein-tyrosine phosphatase 1 (Ptpmt1, Q66GT5); Phosphatidylglycerophosphatase and protein-tyrosine phosphatase 1 (Ptpmt1, Q9D622); Glycerol-3-phosphate acyltransferase; Cardiolipin synthase

## Genes in the diagram
Gpam, Crls1

## Metabolites
CDP-DG(18:2(9Z,12Z)/18:1(9Z)); Coenzyme A; Cytidine monophosphate; Cytidine triphosphate; Dihydroxyacetone phosphate; Glycerol 3-phosphate; Hydrogen Ion; Linoleoyl-CoA; LysoPA(18:2(9Z,12Z)/0:0); NAD; NADH; Oleoyl-CoA; PA(18:2(9Z,12Z)/18:1(9Z)); PG(16:0/16:0); PGP(18:2(9Z,12Z)/18:1(9Z)); Phosphate; Pyrophosphate; Water